One subsystem of Mada106 (Talon-Jost/SynCom), a genome-scale metabolic model of an organism or community that the file does not name: 3 reactions and 1 gene.

1. rxn04674, EC 2.1.1.163
   S-Adenosyl-L-methionine + Demethylphylloquinone → H+ + S-Adenosyl-homocysteine + Vitamin K1  (cytosol)
   Genes: gnl_DSMZ_unitig_0_quiver_consensus_439757_440443

2. S-adenosylmethione:2-demthylmenaquinole methyltransferase (menaquinone 8), EC 2.1.1.163
   S-Adenosyl-L-methionine + 2-Demethylmenaquinol 8 → H+ + S-Adenosyl-homocysteine + Menaquinol 8  (cytosol)
   Genes: gnl_DSMZ_unitig_0_quiver_consensus_439757_440443

3. RXN-9220, EC 2.1.1.163
   S-Adenosyl-L-methionine + 2-[(2E,6E,10E,14E,18E)-3,7,11,15,19,23-hexamethyltetracosa-2,6,10,14,18,22-hexaen-1-yl]naphthalene-1,4-diol → H+ + S-Adenosyl-homocysteine + Menaquinol6  (cytosol)
   Genes: gnl_DSMZ_unitig_0_quiver_consensus_439757_440443

Subsystem: menaquinol-4 biosynthesis I